Lactobacillus kunkeei EFB6 (Tjmoutinho/Lactobacillus): Thiamine metabolism
Organism: Apilactobacillus kunkeei EFB6
6 reactions and 5 genes.
The model file names no subsystems; reactions are grouped by the subsystem or pathway that their identifiers have in BiGG, VMH, KEGG or MetaCyc, so a group may be only a fragment of its pathway.

reaction | equation | compartment | EC | gene rule | PMID
Thiamin hydrolase | H2O + Thiamin -> H+ + Toxopyrimidine + 4-Methyl-5--2-hydroxyethyl-thiazole | cytosol | 3.5.99.2 | 1419324_._3_._peg_._242 | -
ATP:4-amino-5-hydroxymethyl-2-methylpyrimidine 5-phosphotransferase | ATP + Toxopyrimidine <-> ADP + H+ + 4-Amino-5-phosphomethyl-2-methylpyrimidine | cytosol | 2.7.1.49 | 1419324_._3_._peg_._241 or 1419324_._3_._peg_._473 | -
ATP:4-amino-2-methyl-5-phosphomethylpyrimidine phosphotransferase | ATP + H+ + 4-Amino-5-phosphomethyl-2-methylpyrimidine <-> ADP + 4-Amino-2-methyl-5-diphosphomethylpyrimidine | cytosol | 2.7.4.7 | 1419324_._3_._peg_._241 or 1419324_._3_._peg_._473 | -
2-methyl-4-amino-5-hydroxymethylpyrimidine-diphosphate:4-methyl-5-(2-phosphoethyl)-thiazole 2-methyl-4-aminopyridine-5-methenyltransferase | 4-Methyl-5--2-phosphoethyl-thiazole + 4-Amino-2-methyl-5-diphosphomethylpyrimidine <-> PPi + Thiamine phosphate | cytosol | 2.5.1.3 | 1419324_._3_._peg_._240 | -
ATP:thiamin-phosphate phosphotransferase | ATP + H+ + Thiamine phosphate <-> ADP + TPP | cytosol | 2.7.4.16 | 1419324_._3_._peg_._52 | -
ATP:thiamine diphosphotransferase | ATP + Thiamin -> AMP + TPP + H+ | cytosol | 2.7.6.2 | - | -

Genes: 1419324_._3_._peg_._240, 1419324_._3_._peg_._241, 1419324_._3_._peg_._473, 1419324_._3_._peg_._242, 1419324_._3_._peg_._52